Inositol phosphate metabolism in Lactiplantibacillus fabifermentans T30PCM01
Subsystem of Lactobacillus fabifermentans T30PCM01 (Tjmoutinho/Lactobacillus), a genome-scale metabolic model of Lactiplantibacillus fabifermentans T30PCM01. It holds 3 reactions and 2 genes.
The model file names no subsystems; reactions are grouped by the subsystem or pathway that their identifiers have in BiGG, VMH, KEGG or MetaCyc, so a group may be only a fragment of its pathway.

1. 1D-myo-Inositol 1-phosphate phosphohydrolase, EC 3.1.3.25
   H2O + Inositol 1-phosphate -> Phosphate + L-Inositol  (cytosol)
   Genes: 1400520_._3_._peg_._1884

2. 1D-myo-Inositol 4-phosphate phosphohydrolase, EC 3.1.3.25
   H2O + Inositol 4-phosphate -> Phosphate + L-Inositol  (cytosol)
   Genes: 1400520_._3_._peg_._1884

3. 2,4,6/3,5-Pentahydroxycyclohexanone hydro-lyase, EC 4.2.1.44
   2-Inosose -> H2O + DKDI  (cytosol)
   Genes: 1400520_._3_._peg_._84

Genes: 1400520_._3_._peg_._1884, 1400520_._3_._peg_._84